One subsystem of faecalibacterium_taiwanense (brovolia/bacmodel), a genome-scale metabolic model of Faecalibacterium taiwanense: 4 reactions and 4 genes.

- ATP + L-Glutamate + NH3 => Phosphate + H+ + ADP + L-Glutamine in the cytosol. L-Glutamate:ammonia ligase (ADP-forming) (EC 6.3.1.2), encoded by scaffold3_size318724_296 or scaffold3_size318724_297.
- L-Aspartate => NH3 + Fumarate in the cytosol. L-Aspartate ammonia-lyase (EC 3.5.1.38, 3.5.1.1), encoded by scaffold1_size448814_133 or scaffold4_size319973_175.
- ATP + NH3 + Undecaprenyl-diphospho-N-acetylmuramoyl-(N-acetylglucosamine)-L-alanyl-D-glutamyl-L-lysyl-D-alanyl-D-alanine => Phosphate + H+ + ADP + Undecaprenyl-diphospho-N-acetylmuramoyl-(N-acetylglucosamine)-L-alanyl-D-glutaminyl-L-lysyl-D-alanyl-D-alanine in the cytosol. glutamine synthetase, putative (EC 6.3.1.2), encoded by scaffold3_size318724_296 or scaffold3_size318724_297.
- ATP + NH3 + Undecaprenyl-diphospho-N-acetylmuramoyl--N-acetylglucosamine-L-ala-D-glu-meso-2-6-diaminopimeloyl-D-ala-D-ala => Phosphate + H+ + ADP + Undecaprenyl-diphospho-N-acetylmuramoyl-(N-acetylglucosamine)-L-alanyl-D-glutaminyl-meso-2,6-diaminopimeloyl-D-alanyl-D-alanine in the cytosol. glutamine synthetase, putative (EC 6.3.1.2), encoded by scaffold3_size318724_296 or scaffold3_size318724_297.

Subsystem: L-aspartate degradation III (anaerobic)